CMP phosphorylation in an organism or community that the file does not name
Subsystem of Cecum.out.p_ctg.gfa.seq.fa.len.linear.fa.bin.684 (ParkinsonLab/ChickenGIT_modeling), a genome-scale metabolic model of an organism or community that the file does not name. It holds 14 reactions and 3 genes.

1. ATP:2'-deoxy-5-hydroxymethylcytidine-5'-diphosphate phosphotransferase, EC 2.7.4.6
   ATP + 2'-Deoxy-5-hydroxymethylcytidine-5'-diphosphate ⇌ ADP + 2'-Deoxy-5-hydroxymethylcytidine-5'-triphosphate  (cytosol)
   Genes: sequence_11_14347_13709 or sequence_5_97095_97733
   KEGG R00139; MetaNetX MNXR106405

2. ATP:UDP phosphotransferase, EC 2.7.4.6
   ATP + UDP ⇌ ADP + UTP  (cytosol)
   Genes: sequence_11_14347_13709 or sequence_5_97095_97733
   KEGG R00156; MetaNetX MNXR101935

3. ATP:GDP phosphotransferase, EC 2.7.4.6
   ATP + GDP ⇌ ADP + GTP  (cytosol)
   Genes: sequence_11_14347_13709 or sequence_5_97095_97733
   KEGG R00330; MetaNetX MNXR96119

4. ATP:nucleoside-diphosphate phosphotransferase, EC 2.7.4.6
   ATP + NDP ⇌ ADP + NTP  (cytosol)
   Genes: sequence_11_14347_13709 or sequence_5_97095_97733
   KEGG R00331; MetaNetX MNXR106478

5. ATP:CMP phosphotransferase, EC 2.7.4.22, 2.7.4.14, 2.7.4.5
   H+ + ATP + CMP → ADP + CDP  (cytosol)
   Genes: sequence_1_192901_193590
   KEGG R00512; MetaNetX MNXR97047

6. ATP:CDP phosphotransferase, EC 2.7.4.6
   ATP + CDP ⇌ ADP + CTP  (cytosol)
   Genes: sequence_11_14347_13709 or sequence_5_97095_97733
   KEGG R00570; MetaNetX MNXR101936

7. ATP:IDP phosphotransferase, EC 2.7.4.6
   ATP + IDP ⇌ ADP + ITP  (cytosol)
   Genes: sequence_11_14347_13709 or sequence_5_97095_97733
   KEGG R00722; MetaNetX MNXR101941

8. ATP:dADP phosphotransferase, EC 2.7.4.6
   ATP + dADP ⇌ ADP + dATP  (cytosol)
   Genes: sequence_11_14347_13709 or sequence_5_97095_97733
   KEGG R01137; MetaNetX MNXR101940

9. ATP:dCMP phosphotransferase, EC 2.7.4.22, 2.7.4.14, 2.7.4.5
   H+ + ATP + dCMP ⇌ ADP + dCDP  (cytosol)
   Genes: sequence_1_192901_193590
   KEGG R01665; MetaNetX MNXR97053

10. ATP:dCDP phosphotransferase, EC 2.7.4.6
   ATP + dCDP ⇌ ADP + dCTP  (cytosol)
   Genes: sequence_11_14347_13709 or sequence_5_97095_97733
   KEGG R02326; MetaNetX MNXR101939

11. ATP:dGDP phosphotransferase, EC 2.7.4.6
   ATP + dGDP ⇌ ADP + dGTP  (cytosol)
   Genes: sequence_11_14347_13709 or sequence_5_97095_97733
   KEGG R01857; MetaNetX MNXR96118

12. ATP:dTDP phosphotransferase, EC 2.7.4.6
   ATP + dTDP ⇌ ADP + TTP  (cytosol)
   Genes: sequence_11_14347_13709 or sequence_5_97095_97733
   KEGG R02093; MetaNetX MNXR101937

13. ATP:dUDP phosphotransferase, EC 2.7.4.6
   ATP + dUDP ⇌ ADP + dUTP  (cytosol)
   Genes: sequence_11_14347_13709 or sequence_5_97095_97733
   KEGG R02331; MetaNetX MNXR101938

14. ATP:dIDP phosphotransferase, EC 2.7.4.6
   ATP + dIDP ⇌ ADP + dITP  (cytosol)
   Genes: sequence_11_14347_13709 or sequence_5_97095_97733
   KEGG R03530; MetaNetX MNXR101934